A KEGG organism pathway
Organism: Pseudactinotalea sp. HY158 (Prokaryotes > Bacteria > Actinomycetota > Pseudactinotalea)
Projected from a reference pathway through KEGG orthologs, so not all of it need apply to this organism.

Reaction sequence 1
Step 1: Pyruvate => (S)-2-Acetolactate. (S)-2-Acetolactate + CO2 <=> 2 Pyruvate (R00226, EC 2.2.1.6). Catalysed by acetolactate synthase I/II/III large subunit: GCE65_05135, GCE65_08860; acetolactate synthase I/III small subunit: ilvN (GCE65_05140).
Step 2: (S)-2-Acetolactate <=> 3-Hydroxy-3-methyl-2-oxobutanoic acid (R05071, EC 1.1.1.86). Catalysed by ketol-acid reductoisomerase: ilvC (GCE65_05145).
Step 3: 3-Hydroxy-3-methyl-2-oxobutanoic acid => (R)-2,3-Dihydroxy-3-methylbutanoate. (R)-2,3-Dihydroxy-3-methylbutanoate + NADP+ <=> 3-Hydroxy-3-methyl-2-oxobutanoic acid + NADPH + H+ (R04440, EC 1.1.1.86). Catalysed by ketol-acid reductoisomerase: ilvC.
Alternative to steps 2-3: (S)-2-Acetolactate => (R)-2,3-Dihydroxy-3-methylbutanoate. (R)-2,3-Dihydroxy-3-methylbutanoate + NADP+ <=> (S)-2-Acetolactate + NADPH + H+ (R04439, EC 1.1.1.86). Catalysed by ketol-acid reductoisomerase: ilvC.
Step 4: (R)-2,3-Dihydroxy-3-methylbutanoate => 3-Methyl-2-oxobutanoic acid. (R)-2,3-Dihydroxy-3-methylbutanoate <=> 3-Methyl-2-oxobutanoic acid + H2O (R04441, EC 4.2.1.9). Catalysed by dihydroxy-acid dehydratase: ilvD (GCE65_05125).
Step 5: 3-Methyl-2-oxobutanoic acid <=> L-Valine. L-Valine + 2-Oxoglutarate <=> 3-Methyl-2-oxobutanoic acid + L-Glutamate (R01214, EC 2.6.1.42). Catalysed by branched-chain amino acid aminotransferase: GCE65_05155, GCE65_07185.
Step 6: New starting compound: 2-Oxobutanoate => (S)-2-Aceto-2-hydroxybutanoate. Pyruvate + 2-Oxobutanoate <=> (S)-2-Aceto-2-hydroxybutanoate + CO2 (R08648, EC 2.2.1.6). Catalysed by acetolactate synthase I/II/III large subunit: GCE65_05135, GCE65_08860; acetolactate synthase I/III small subunit: ilvN.
Step 7: (S)-2-Aceto-2-hydroxybutanoate <=> (R)-3-Hydroxy-3-methyl-2-oxopentanoate (R05069, EC 1.1.1.86). Catalysed by ketol-acid reductoisomerase: ilvC.
Step 8: (R)-3-Hydroxy-3-methyl-2-oxopentanoate => (R)-2,3-Dihydroxy-3-methylpentanoate. (R)-2,3-Dihydroxy-3-methylpentanoate + NADP+ <=> (R)-3-Hydroxy-3-methyl-2-oxopentanoate + NADPH + H+ (R05068, EC 1.1.1.86). Catalysed by ketol-acid reductoisomerase: ilvC.
Step 9: (R)-2,3-Dihydroxy-3-methylpentanoate => (S)-3-Methyl-2-oxopentanoic acid. (R)-2,3-Dihydroxy-3-methylpentanoate <=> (S)-3-Methyl-2-oxopentanoic acid + H2O (R05070, EC 4.2.1.9). Catalysed by dihydroxy-acid dehydratase: ilvD.
Step 10: (S)-3-Methyl-2-oxopentanoic acid <=> L-Isoleucine. L-Isoleucine + 2-Oxoglutarate <=> (S)-3-Methyl-2-oxopentanoic acid + L-Glutamate (R02199, EC 2.6.1.42). Catalysed by branched-chain amino acid aminotransferase: GCE65_05155, GCE65_07185.

Reaction sequence 2
Step 1: 5-Phospho-alpha-D-ribose 1-diphosphate => 1-(5-Phospho-D-ribosyl)-ATP. 1-(5-Phospho-D-ribosyl)-ATP + Diphosphate <=> ATP + 5-Phospho-alpha-D-ribose 1-diphosphate (R01071, EC 2.4.2.17). Catalysed by ATP phosphoribosyltransferase: GCE65_07570.
Step 2: 1-(5-Phospho-D-ribosyl)-ATP => Phosphoribosyl-AMP. 1-(5-Phospho-D-ribosyl)-ATP + H2O <=> Phosphoribosyl-AMP + Diphosphate (R04035, EC 3.6.1.31). Catalysed by phosphoribosyl-ATP pyrophosphohydrolase: GCE65_07565.
Step 3: Phosphoribosyl-AMP => 5-(5-Phospho-D-ribosylaminoformimino)-1-(5-phosphoribosyl)-imidazole-4-carboxamide. Phosphoribosyl-AMP + H2O <=> 5-(5-Phospho-D-ribosylaminoformimino)-1-(5-phosphoribosyl)-imidazole-4-carboxamide (R04037, EC 3.5.4.19). Catalysed by phosphoribosyl-AMP cyclohydrolase: hisI (GCE65_06385).
Step 4: 5-(5-Phospho-D-ribosylaminoformimino)-1-(5-phosphoribosyl)-imidazole-4-carboxamide <=> N-(5'-Phospho-D-1'-ribulosylformimino)-5-amino-1-(5''-phospho-D-ribosyl)-4-imidazolecarboxamide (R04640, EC 5.3.1.16). Catalysed by phosphoribosyl isomerase A: priA (GCE65_10005).
Step 5: N-(5'-Phospho-D-1'-ribulosylformimino)-5-amino-1-(5''-phospho-D-ribosyl)-4-imidazolecarboxamide => D-erythro-1-(Imidazol-4-yl)glycerol 3-phosphate. N-(5'-Phospho-D-1'-ribulosylformimino)-5-amino-1-(5''-phospho-D-ribosyl)-4-imidazolecarboxamide + L-Glutamine <=> D-erythro-1-(Imidazol-4-yl)glycerol 3-phosphate + 1-(5'-Phosphoribosyl)-5-amino-4-imidazolecarboxamide + L-Glutamate (R04558, EC 4.3.2.10). Catalysed by imidazole glycerol-phosphate synthase subunit HisF: hisF (GCE65_06350); imidazole glycerol-phosphate synthase subunit HisH: hisH (GCE65_10010).
Step 6: D-erythro-1-(Imidazol-4-yl)glycerol 3-phosphate => 3-(Imidazol-4-yl)-2-oxopropyl phosphate. D-erythro-1-(Imidazol-4-yl)glycerol 3-phosphate <=> 3-(Imidazol-4-yl)-2-oxopropyl phosphate + H2O (R03457, EC 4.2.1.19). Catalysed by imidazoleglycerol-phosphate dehydratase: hisB (GCE65_10020).
Step 7: 3-(Imidazol-4-yl)-2-oxopropyl phosphate => L-Histidinol phosphate. L-Histidinol phosphate + 2-Oxoglutarate <=> 3-(Imidazol-4-yl)-2-oxopropyl phosphate + L-Glutamate (R03243, EC 2.6.1.9). Catalysed by histidinol-phosphate aminotransferase: GCE65_10025, GCE65_15570.
Step 8: L-Histidinol phosphate => L-Histidinol. L-Histidinol phosphate + H2O <=> L-Histidinol + Orthophosphate (R03013, EC 3.1.3.15). Catalysed by histidinol-phosphatase: hisN (GCE65_04650).
Step 9: L-Histidinol => L-Histidinal. L-Histidinol + NAD+ <=> L-Histidinal + NADH + H+ (R03012, EC 1.1.1.23). Catalysed by histidinol dehydrogenase: hisD (GCE65_10065).
Step 10: L-Histidinal => L-Histidine. L-Histidinal + H2O + NAD+ <=> L-Histidine + NADH + H+ (R01163, EC 1.1.1.23). Catalysed by histidinol dehydrogenase: hisD.

Reaction sequence 3
Step 1: L-Aspartate => 4-Phospho-L-aspartate. ATP + L-Aspartate <=> ADP + 4-Phospho-L-aspartate (R00480, EC 2.7.2.4). Catalysed by aspartate kinase: GCE65_01605.
Step 2: 4-Phospho-L-aspartate => L-Aspartate 4-semialdehyde. L-Aspartate 4-semialdehyde + Orthophosphate + NADP+ <=> 4-Phospho-L-aspartate + NADPH + H+ (R02291, EC 1.2.1.11). Catalysed by aspartate-semialdehyde dehydrogenase: GCE65_01610.
Step 3: L-Aspartate 4-semialdehyde => (2S,4S)-4-Hydroxy-2,3,4,5-tetrahydrodipicolinate. L-Aspartate 4-semialdehyde + Pyruvate <=> (2S,4S)-4-Hydroxy-2,3,4,5-tetrahydrodipicolinate + H2O (R10147, EC 4.3.3.7). Catalysed by 4-hydroxy-tetrahydrodipicolinate synthase: GCE65_01765, GCE65_03335, dapA (GCE65_10395).
Step 4: (2S,4S)-4-Hydroxy-2,3,4,5-tetrahydrodipicolinate => 2,3,4,5-Tetrahydrodipicolinate. 2,3,4,5-Tetrahydrodipicolinate + NAD+ + H2O <=> (2S,4S)-4-Hydroxy-2,3,4,5-tetrahydrodipicolinate + NADH + H+ (R04198, EC 1.17.1.8). Catalysed by 4-hydroxy-tetrahydrodipicolinate reductase: GCE65_10425. Alternatively: 2,3,4,5-Tetrahydrodipicolinate + NADP+ + H2O <=> (2S,4S)-4-Hydroxy-2,3,4,5-tetrahydrodipicolinate + NADPH + H+ (R04199, EC 1.17.1.8). Catalysed by 4-hydroxy-tetrahydrodipicolinate reductase: GCE65_10425.
Step 5: 2,3,4,5-Tetrahydrodipicolinate => L-2-Amino-6-oxoheptanedioate. L-2-Amino-6-oxoheptanedioate <=> 2,3,4,5-Tetrahydrodipicolinate + H2O (R04336). Non-enzymatic.
Step 6: L-2-Amino-6-oxoheptanedioate => meso-2,6-Diaminoheptanedioate. meso-2,6-Diaminoheptanedioate + NADP+ + H2O <=> L-2-Amino-6-oxoheptanedioate + Ammonia + NADPH + H+ (R02755, EC 1.4.1.16). Catalysed by diaminopimelate dehydrogenase: GCE65_08245.
Step 7: meso-2,6-Diaminoheptanedioate => L-Lysine. meso-2,6-Diaminoheptanedioate <=> L-Lysine + CO2 (R00451, EC 4.1.1.20). Catalysed by diaminopimelate decarboxylase: lysA (GCE65_04730).

Reaction sequence 4
Step 1: Glycerone phosphate <=> D-Glyceraldehyde 3-phosphate. D-Glyceraldehyde 3-phosphate <=> Glycerone phosphate (R01015, EC 5.3.1.1). Catalysed by triosephosphate isomerase (TIM): GCE65_06685.
Step 2: D-Glyceraldehyde 3-phosphate <=> 3-Phospho-D-glyceroyl phosphate. D-Glyceraldehyde 3-phosphate + Orthophosphate + NAD+ <=> 3-Phospho-D-glyceroyl phosphate + NADH + H+ (R01061, EC 1.2.1.12). Catalysed by glyceraldehyde 3-phosphate dehydrogenase (phosphorylating): gap (GCE65_06675).
Step 3: 3-Phospho-D-glyceroyl phosphate <=> 3-Phospho-D-glycerate. ATP + 3-Phospho-D-glycerate <=> ADP + 3-Phospho-D-glyceroyl phosphate (R01512, EC 2.7.2.3). Catalysed by phosphoglycerate kinase: pgk (GCE65_06680).
Step 4: 3-Phospho-D-glycerate <=> 2-Phospho-D-glycerate. 2-Phospho-D-glycerate <=> 3-Phospho-D-glycerate (R01518, EC 5.4.2.11). Catalysed by 2,3-bisphosphoglycerate-dependent phosphoglycerate mutase: GCE65_02025.
Step 5: 2-Phospho-D-glycerate <=> Phosphoenolpyruvate. 2-Phospho-D-glycerate <=> Phosphoenolpyruvate + H2O (R00658, EC 4.2.1.11). Catalysed by enolase 1/2/3: GCE65_03485, GCE65_09720.
Step 6: Phosphoenolpyruvate => Pyruvate. ATP + Pyruvate <=> ADP + Phosphoenolpyruvate (R00200, EC 2.7.1.40). Catalysed by pyruvate kinase: pyk (GCE65_06440).

Reaction sequence 5
Step 1: L-Aspartate => 4-Phospho-L-aspartate. Reaction R00480 (GCE65_01605), as in step 1 of reaction sequence 3.
Step 2: 4-Phospho-L-aspartate => L-Aspartate 4-semialdehyde. Reaction R02291 (GCE65_01610), as in step 2 of reaction sequence 3.
Step 3: L-Aspartate 4-semialdehyde => L-Homoserine. L-Homoserine + NAD+ <=> L-Aspartate 4-semialdehyde + NADH + H+ (R01773, EC 1.1.1.3). Catalysed by homoserine dehydrogenase: GCE65_04735. Alternatively: L-Homoserine + NADP+ <=> L-Aspartate 4-semialdehyde + NADPH + H+ (R01775, EC 1.1.1.3). Catalysed by homoserine dehydrogenase: GCE65_04735.
Step 4: L-Homoserine => O-Phospho-L-homoserine. ATP + L-Homoserine <=> ADP + O-Phospho-L-homoserine (R01771, EC 2.7.1.39). Catalysed by homoserine kinase: GCE65_04745.
Step 5: O-Phospho-L-homoserine => L-Threonine. O-Phospho-L-homoserine + H2O <=> L-Threonine + Orthophosphate (R01466, EC 4.2.3.1). Catalysed by threonine synthase: GCE65_04740.

Reaction sequence 6
Step 1: L-Glutamate => N-Acetyl-L-glutamate. Acetyl-CoA + L-Glutamate <=> CoA + N-Acetyl-L-glutamate (R00259, EC 2.3.1.1). Catalysed by amino-acid N-acetyltransferase: GCE65_14280; glutamate N-acetyltransferase / amino-acid N-acetyltransferase: argJ (GCE65_05780).
Step 2: N-Acetyl-L-glutamate => N-Acetyl-L-glutamate 5-phosphate. ATP + N-Acetyl-L-glutamate <=> ADP + N-Acetyl-L-glutamate 5-phosphate (R02649, EC 2.7.2.8). Catalysed by acetylglutamate kinase: argB (GCE65_05785).
Step 3: N-Acetyl-L-glutamate 5-phosphate => N-Acetyl-L-glutamate 5-semialdehyde. N-Acetyl-L-glutamate 5-semialdehyde + Orthophosphate + NADP+ <=> N-Acetyl-L-glutamate 5-phosphate + NADPH + H+ (R03443, EC 1.2.1.38). Catalysed by N-acetyl-gamma-glutamyl-phosphate reductase: GCE65_05775.
Step 4: N-Acetyl-L-glutamate 5-semialdehyde => N-Acetylornithine. N-Acetylornithine + 2-Oxoglutarate <=> N-Acetyl-L-glutamate 5-semialdehyde + L-Glutamate (R02283, EC 2.6.1.11). Catalysed by acetylornithine/N-succinyldiaminopimelate aminotransferase: GCE65_05790.
Step 5: N-Acetylornithine => L-Ornithine. N-Acetylornithine + L-Glutamate <=> L-Ornithine + N-Acetyl-L-glutamate (R02282, EC 2.3.1.35). Catalysed by glutamate N-acetyltransferase / amino-acid N-acetyltransferase: argJ.

Reaction sequence 7
Step 1: D-Fructose 6-phosphate + D-Glyceraldehyde 3-phosphate <=> D-Erythrose 4-phosphate + D-Xylulose 5-phosphate (R01067, EC 2.2.1.1). Catalysed by transketolase: GCE65_06720, GCE65_09420, GCE65_09425.
Step 2: D-Erythrose 4-phosphate + D-Fructose 6-phosphate <=> Sedoheptulose 7-phosphate + D-Glyceraldehyde 3-phosphate. Sedoheptulose 7-phosphate + D-Glyceraldehyde 3-phosphate <=> D-Erythrose 4-phosphate + D-Fructose 6-phosphate (R08575, EC 2.2.1.2). Catalysed by transaldolase: tal (GCE65_06715), GCE65_11765.
Step 3: Sedoheptulose 7-phosphate + D-Glyceraldehyde 3-phosphate <=> D-Ribose 5-phosphate + D-Xylulose 5-phosphate (R01641, EC 2.2.1.1). Catalysed by transketolase: GCE65_06720, GCE65_09420, GCE65_09425.
Step 4: D-Xylulose 5-phosphate <=> D-Ribulose 5-phosphate. D-Ribulose 5-phosphate <=> D-Xylulose 5-phosphate (R01529, EC 5.1.3.1). Catalysed by ribulose-phosphate 3-epimerase: rpe (GCE65_07550), GCE65_11720.
Step 5: D-Ribulose 5-phosphate <=> D-Ribose 5-phosphate. D-Ribose 5-phosphate <=> D-Ribulose 5-phosphate (R01056, EC 5.3.1.6). Catalysed by ribose 5-phosphate isomerase B: GCE65_00445, GCE65_11475, GCE65_11715.

Reaction sequence 8
Step 1: 3-Phospho-D-glycerate <=> 3-Phosphonooxypyruvate. 3-Phospho-D-glycerate + NAD+ <=> 3-Phosphonooxypyruvate + NADH + H+ (R01513, EC 1.1.1.95). Catalysed by D-3-phosphoglycerate dehydrogenase / 2-oxoglutarate reductase: serA (GCE65_10250).
Step 2: 3-Phosphonooxypyruvate <=> O-Phospho-L-serine. O-Phospho-L-serine + 2-Oxoglutarate <=> 3-Phosphonooxypyruvate + L-Glutamate (R04173, EC 2.6.1.52). Catalysed by phosphoserine aminotransferase: GCE65_02755.
Step 3: O-Phospho-L-serine => L-Serine. O-Phospho-L-serine + H2O <=> L-Serine + Orthophosphate (R00582, EC 3.1.3.3). Catalysed by phosphoserine phosphatase: serB (GCE65_06055).

Reaction sequence 9
Step 1: Oxaloacetate + Acetyl-CoA => Citrate. Citrate + CoA <=> Acetyl-CoA + H2O + Oxaloacetate (R00351, EC 2.3.3.1, 2.3.3.5). Catalysed by citrate synthase: GCE65_04120; 2-methylcitrate synthase: GCE65_01640.
Step 2: Citrate => Isocitrate. Citrate <=> cis-Aconitate + H2O (R01325, EC 4.2.1.3). Catalysed by aconitate hydratase A / 2-methylisocitrate dehydratase: acnA (GCE65_07070), GCE65_08765. Then: Isocitrate <=> cis-Aconitate + H2O (R01900, EC 4.2.1.3). Catalysed by aconitate hydratase A / 2-methylisocitrate dehydratase: acnA, GCE65_08765. Alternatively: Citrate <=> Isocitrate (R01324, EC 4.2.1.3). Catalysed by aconitate hydratase A / 2-methylisocitrate dehydratase: acnA, GCE65_08765.
Step 3: Isocitrate => 2-Oxoglutarate. Isocitrate + NADP+ <=> Oxalosuccinate + NADPH + H+ (R01899, EC 1.1.1.42). Catalysed by isocitrate dehydrogenase: GCE65_13185. Then: Oxalosuccinate <=> 2-Oxoglutarate + CO2 (R00268, EC 1.1.1.42). Catalysed by isocitrate dehydrogenase: GCE65_13185. Alternatively: Isocitrate + NADP+ <=> 2-Oxoglutarate + CO2 + NADPH + H+ (R00267, EC 1.1.1.42). Catalysed by isocitrate dehydrogenase: GCE65_13185.

Reaction sequence 10
Step 1: L-Glutamate => L-Glutamyl 5-phosphate. ATP + L-Glutamate <=> ADP + L-Glutamyl 5-phosphate (R00239, EC 2.7.2.11). Catalysed by glutamate 5-kinase: GCE65_05525.
Step 2: L-Glutamyl 5-phosphate => L-Glutamate 5-semialdehyde. L-Glutamate 5-semialdehyde + Orthophosphate + NADP+ <=> L-Glutamyl 5-phosphate + NADPH + H+ (R03313, EC 1.2.1.41). Catalysed by glutamate-5-semialdehyde dehydrogenase: GCE65_09935.
Step 3: L-Glutamate 5-semialdehyde => (S)-1-Pyrroline-5-carboxylate. L-Glutamate 5-semialdehyde <=> (S)-1-Pyrroline-5-carboxylate + H2O (R03314). Non-enzymatic.
Step 4: (S)-1-Pyrroline-5-carboxylate => L-Proline. L-Proline + NADP+ <=> (S)-1-Pyrroline-5-carboxylate + NADPH + H+ (R01251, EC 1.5.1.2). Catalysed by pyrroline-5-carboxylate reductase: GCE65_14165.

Reaction sequence 11
Step 1: Carbamoyl phosphate + L-Ornithine => L-Citrulline. Carbamoyl phosphate + L-Ornithine <=> Orthophosphate + L-Citrulline (R01398, EC 2.1.3.3). Catalysed by ornithine carbamoyltransferase: argF (GCE65_05795).
Step 2: L-Citrulline + L-Aspartate => N-(L-Arginino)succinate. ATP + L-Citrulline + L-Aspartate <=> AMP + Diphosphate + N-(L-Arginino)succinate (R01954, EC 6.3.4.5). Catalysed by argininosuccinate synthase: GCE65_05805.
Step 3: N-(L-Arginino)succinate => L-Arginine + Fumarate. N-(L-Arginino)succinate <=> Fumarate + L-Arginine (R01086, EC 4.3.2.1). Catalysed by argininosuccinate lyase: argH (GCE65_05810).

Reaction sequence 12
Step 1: L-Serine => O-Acetyl-L-serine. L-Serine + Acetyl-CoA <=> O-Acetyl-L-serine + CoA (R00586, EC 2.3.1.30). Catalysed by serine O-acetyltransferase: cysE (GCE65_11695).
Step 2: O-Acetyl-L-serine + Hydrogen sulfide => L-Cysteine. O-Acetyl-L-serine + Hydrogen sulfide <=> L-Cysteine + Acetate (R00897, EC 2.5.1.47). Catalysed by cysteine synthase: cysK (GCE65_11690).

Reaction sequence 13 (genes listed for only part of it)
Step 1: L-Aspartate => 4-Phospho-L-aspartate. Reaction R00480 (GCE65_01605), as in step 1 of reaction sequence 3.
Step 2: 4-Phospho-L-aspartate => L-Aspartate 4-semialdehyde. Reaction R02291 (GCE65_01610), as in step 2 of reaction sequence 3.
Step 3: L-Aspartate 4-semialdehyde => (2S,4S)-4-Hydroxy-2,3,4,5-tetrahydrodipicolinate. Reaction R10147 (GCE65_01765, GCE65_03335, dapA), as in step 3 of reaction sequence 3.
Step 4: (2S,4S)-4-Hydroxy-2,3,4,5-tetrahydrodipicolinate => 2,3,4,5-Tetrahydrodipicolinate. Reaction R04198 (GCE65_10425), as in step 4 of reaction sequence 3. Alternatively: Reaction R04199 (GCE65_10425), as in step 4 of reaction sequence 3.
Step 5: 2,3,4,5-Tetrahydrodipicolinate => N-Succinyl-2-L-amino-6-oxoheptanedioate. Succinyl-CoA + 2,3,4,5-Tetrahydrodipicolinate + H2O <=> CoA + N-Succinyl-2-L-amino-6-oxoheptanedioate (R04365, EC 2.3.1.117). Catalysed by 2,3,4,5-tetrahydropyridine-2,6-dicarboxylate N-succinyltransferase: GCE65_04155.
Step 6: N-Succinyl-2-L-amino-6-oxoheptanedioate => N-Succinyl-LL-2,6-diaminoheptanedioate. N-Succinyl-LL-2,6-diaminoheptanedioate + 2-Oxoglutarate <=> N-Succinyl-2-L-amino-6-oxoheptanedioate + L-Glutamate (R04475, EC 2.6.1.17). Catalysed by acetylornithine/N-succinyldiaminopimelate aminotransferase: GCE65_05790.
Step 7: N-Succinyl-LL-2,6-diaminoheptanedioate => LL-2,6-Diaminoheptanedioate. Reaction R02734. No gene is listed for this step.
Step 8: LL-2,6-Diaminoheptanedioate <=> meso-2,6-Diaminoheptanedioate (R02735, EC 5.1.1.7). Catalysed by diaminopimelate epimerase: GCE65_10295.
Step 9: meso-2,6-Diaminoheptanedioate => L-Lysine. Reaction R00451 (lysA), as in step 7 of reaction sequence 3.

Reaction sequence 14 (genes listed for only part of it)
Step 1: L-Aspartate => 4-Phospho-L-aspartate. Reaction R00480 (GCE65_01605), as in step 1 of reaction sequence 3.
Step 2: 4-Phospho-L-aspartate => L-Aspartate 4-semialdehyde. Reaction R02291 (GCE65_01610), as in step 2 of reaction sequence 3.
Step 3: L-Aspartate 4-semialdehyde => L-Homoserine. Reaction R01773 (GCE65_04735), as in step 3 of reaction sequence 5. Alternatively: Reaction R01775 (GCE65_04735), as in step 3 of reaction sequence 5.
Step 4: L-Homoserine => O-Succinyl-L-homoserine. Succinyl-CoA + L-Homoserine <=> CoA + O-Succinyl-L-homoserine (R01777, EC 2.3.1.46). Catalysed by homoserine O-acetyltransferase/O-succinyltransferase: GCE65_01920.
Step 5: O-Succinyl-L-homoserine => L-Cystathionine. Reaction R03260. No gene is listed for this step.
Step 6: From the product of step 3: L-Homoserine => O-Phospho-L-homoserine. Reaction R01771 (GCE65_04745), as in step 4 of reaction sequence 5.
Step 7: O-Phospho-L-homoserine => L-Cystathionine. Reaction R13363. No gene is listed for this step.
Step 8: L-Cystathionine => L-Homocysteine. L-Cystathionine + H2O <=> L-Homocysteine + Ammonia + Pyruvate (R01286, EC 4.4.1.13). Catalysed by cysteine-S-conjugate beta-lyase: GCE65_06250.
Step 9: L-Homocysteine => L-Methionine. 5-Methyltetrahydropteroyltri-L-glutamate + L-Homocysteine <=> Tetrahydropteroyltri-L-glutamate + L-Methionine (R04405, EC 2.1.1.14). Catalysed by 5-methyltetrahydropteroyltriglutamate--homocysteine methyltransferase: metE (GCE65_00900).

Reaction sequence 15 (genes listed for only part of it)
Step 1: Phosphoenolpyruvate + D-Erythrose 4-phosphate => 2-Dehydro-3-deoxy-D-arabino-heptonate 7-phosphate. Phosphoenolpyruvate + D-Erythrose 4-phosphate + H2O <=> 2-Dehydro-3-deoxy-D-arabino-heptonate 7-phosphate + Orthophosphate (R01826, EC 2.5.1.54). Catalysed by 3-deoxy-7-phosphoheptulonate synthase: GCE65_06895.
Step 2: 2-Dehydro-3-deoxy-D-arabino-heptonate 7-phosphate => 3-Dehydroquinate. 2-Dehydro-3-deoxy-D-arabino-heptonate 7-phosphate <=> 3-Dehydroquinate + Orthophosphate (R03083, EC 4.2.3.4). Catalysed by 3-dehydroquinate synthase: GCE65_07420.
Step 3: 3-Dehydroquinate => 3-Dehydroshikimate. 3-Dehydroquinate <=> 3-Dehydroshikimate + H2O (R03084, EC 4.2.1.10). Catalysed by 3-dehydroquinate dehydratase II: GCE65_07425.
Step 4: 3-Dehydroshikimate => Shikimate. Reaction R02413. No gene is listed for this step.
Step 5: Shikimate => Shikimate 3-phosphate. ATP + Shikimate <=> ADP + Shikimate 3-phosphate (R02412, EC 2.7.1.71). Catalysed by shikimate kinase: GCE65_07415.
Step 6: Shikimate 3-phosphate => 5-O-(1-Carboxyvinyl)-3-phosphoshikimate. Phosphoenolpyruvate + Shikimate 3-phosphate <=> Orthophosphate + 5-O-(1-Carboxyvinyl)-3-phosphoshikimate (R03460, EC 2.5.1.19). Catalysed by 3-phosphoshikimate 1-carboxyvinyltransferase: aroA (GCE65_04660).
Step 7: 5-O-(1-Carboxyvinyl)-3-phosphoshikimate => Chorismate. 5-O-(1-Carboxyvinyl)-3-phosphoshikimate <=> Chorismate + Orthophosphate (R01714, EC 4.2.3.5). Catalysed by chorismate synthase: aroC (GCE65_07410).

Reaction sequence 16
Step 1: Chorismate => Anthranilate. Chorismate + Ammonia <=> Anthranilate + Pyruvate + H2O (R00985, EC 4.1.3.27). Catalysed by anthranilate synthase component I: GCE65_06390. Alternatively: Chorismate + L-Glutamine <=> Anthranilate + Pyruvate + L-Glutamate (R00986, EC 4.1.3.27). Catalysed by anthranilate synthase component I: GCE65_06390.
Step 2: Anthranilate => N-(5-Phospho-D-ribosyl)anthranilate. N-(5-Phospho-D-ribosyl)anthranilate + Diphosphate <=> Anthranilate + 5-Phospho-alpha-D-ribose 1-diphosphate (R01073, EC 2.4.2.18). Catalysed by anthranilate phosphoribosyltransferase: trpD (GCE65_06855).
Step 3: N-(5-Phospho-D-ribosyl)anthranilate <=> 1-(2-Carboxyphenylamino)-1-deoxy-D-ribulose 5-phosphate (R03509, EC 5.3.1.24). Catalysed by phosphoribosylanthranilate isomerase: GCE65_12140; phosphoribosyl isomerase A: priA.
Step 4: 1-(2-Carboxyphenylamino)-1-deoxy-D-ribulose 5-phosphate => Indoleglycerol phosphate. 1-(2-Carboxyphenylamino)-1-deoxy-D-ribulose 5-phosphate <=> Indoleglycerol phosphate + CO2 + H2O (R03508, EC 4.1.1.48). Catalysed by indole-3-glycerol phosphate synthase: trpC (GCE65_06415).
Step 5: Indoleglycerol phosphate => L-Tryptophan. L-Serine + Indoleglycerol phosphate <=> L-Tryptophan + D-Glyceraldehyde 3-phosphate + H2O (R02722, EC 4.2.1.20). Catalysed by tryptophan synthase alpha chain: GCE65_06425; tryptophan synthase beta chain: trpB (GCE65_00220), trpB (GCE65_06420).

Reaction sequence 17
Step 1: Chorismate <=> Prephenate (R01715, EC 5.4.99.5). Catalysed by chorismate mutase: GCE65_10995.
Step 2: Prephenate => Phenylpyruvate. Prephenate <=> Phenylpyruvate + H2O + CO2 (R01373, EC 4.2.1.51). Catalysed by prephenate dehydratase: pheA (GCE65_01130).
Step 3: Phenylpyruvate => L-Phenylalanine. L-Phenylalanine + 2-Oxoglutarate <=> Phenylpyruvate + L-Glutamate (R00694, EC 2.6.1.9). Catalysed by histidinol-phosphate aminotransferase: GCE65_10025, GCE65_15570.

Reaction sequence 18
Step 1: Chorismate => Prephenate. Reaction R01715 (GCE65_10995), as in step 1 of reaction sequence 17.
Step 2: Prephenate => 3-(4-Hydroxyphenyl)pyruvate. Prephenate + NAD+ <=> 3-(4-Hydroxyphenyl)pyruvate + CO2 + NADH + H+ (R01728, EC 1.3.1.12). Catalysed by prephenate dehydrogenase: GCE65_06760.
Step 3: 3-(4-Hydroxyphenyl)pyruvate => L-Tyrosine. L-Tyrosine + 2-Oxoglutarate <=> 3-(4-Hydroxyphenyl)pyruvate + L-Glutamate (R00734, EC 2.6.1.9). Catalysed by histidinol-phosphate aminotransferase: GCE65_10025, GCE65_15570.

Reaction sequence 19 (genes listed for only part of it)
Step 1: Pyruvate => (R)-2-Methylmalate. Reaction R07399. No gene is listed for this step.
Step 2: (R)-2-Methylmalate => 2-Methylmaleate. (R)-2-Methylmalate <=> 2-Methylmaleate + H2O (R03896, EC 4.2.1.35). Catalysed by 3-isopropylmalate/(R)-2-methylmalate dehydratase large subunit: leuC (GCE65_05285); 3-isopropylmalate/(R)-2-methylmalate dehydratase small subunit: leuD (GCE65_05290).
Step 3: 2-Methylmaleate => D-erythro-3-Methylmalate. 2-Methylmaleate + H2O <=> D-erythro-3-Methylmalate (R03898, EC 4.2.1.35). Catalysed by 3-isopropylmalate/(R)-2-methylmalate dehydratase large subunit: leuC; 3-isopropylmalate/(R)-2-methylmalate dehydratase small subunit: leuD.
Step 4: D-erythro-3-Methylmalate => 2-Oxobutanoate. 2-Oxobutanoate + CO2 + NADH + H+ <=> D-erythro-3-Methylmalate + NAD+ (R00994, EC 1.1.1.85). Catalysed by 3-isopropylmalate dehydrogenase: GCE65_05150.

Reaction sequence 20 (genes listed for only part of it)
Step 1: L-Methionine => S-Adenosyl-L-methionine. Orthophosphate + Diphosphate + S-Adenosyl-L-methionine <=> ATP + L-Methionine + H2O (R00177, EC 2.5.1.6). Catalysed by S-adenosylmethionine synthetase: GCE65_07510.
Step 2: S-Adenosyl-L-methionine => S-Adenosyl-L-homocysteine. Reaction R10404. No gene is listed for this step.
Step 3: S-Adenosyl-L-homocysteine => S-Ribosyl-L-homocysteine. S-Adenosyl-L-homocysteine + H2O <=> S-Ribosyl-L-homocysteine + Adenine (R00194, EC 3.2.2.9). Catalysed by adenosylhomocysteine nucleosidase: mtnN (GCE65_06620).
Step 4: S-Ribosyl-L-homocysteine => L-Homocysteine. S-Ribosyl-L-homocysteine <=> (S)-4,5-Dihydroxypentane-2,3-dione + L-Homocysteine (R01291, EC 4.4.1.21). Catalysed by S-ribosylhomocysteine lyase: GCE65_06615.
Step 5: L-Homocysteine => L-Cystathionine. Reaction R10305. No gene is listed for this step.
Step 6: L-Cystathionine => L-Cysteine. Reaction R01001. No gene is listed for this step.

Further reactions
L-Threonine => 2-Oxobutanoate. L-Threonine <=> 2-Oxobutanoate + Ammonia (R00996, EC 4.3.1.19). Catalysed by threonine dehydratase: GCE65_01865, ilvA (GCE65_12915).
D-arabino-Hex-3-ulose 6-phosphate <=> D-Fructose 6-phosphate (R05339, EC 5.3.1.27). Catalysed by 6-phospho-3-hexuloisomerase: GCE65_00430.
D-Fructose 1,6-bisphosphate <=> D-Glyceraldehyde 3-phosphate. D-Fructose 1,6-bisphosphate <=> Glycerone phosphate + D-Glyceraldehyde 3-phosphate (R01068, EC 4.1.2.13). Catalysed by fructose-bisphosphate aldolase, class II: GCE65_12855, fbaA (GCE65_14990).
L-Arogenate => L-Phenylalanine. L-Arogenate <=> L-Phenylalanine + H2O + CO2 (R00691, EC 4.2.1.51). Catalysed by prephenate dehydratase: pheA.
D-Ribose 5-phosphate => 5-Phospho-alpha-D-ribose 1-diphosphate. ATP + D-Ribose 5-phosphate <=> AMP + 5-Phospho-alpha-D-ribose 1-diphosphate (R01049, EC 2.7.6.1). Catalysed by ribose-phosphate pyrophosphokinase: GCE65_03455.
L-Aspartate 4-semialdehyde => L-2,4-Diaminobutanoate. L-Glutamate + L-Aspartate 4-semialdehyde <=> 2-Oxoglutarate + L-2,4-Diaminobutanoate (R06977, EC 2.6.1.76). Catalysed by diaminobutyrate-2-oxoglutarate transaminase: ectB (GCE65_03060).
Pyruvate => Oxaloacetate. ATP + Pyruvate + HCO3- <=> ADP + Orthophosphate + Oxaloacetate (R00344, EC 6.4.1.1). Catalysed by pyruvate carboxylase: GCE65_07755.
3-Methyl-2-oxobutanoic acid => alpha-Isopropylmalate. alpha-Isopropylmalate + CoA <=> Acetyl-CoA + 3-Methyl-2-oxobutanoic acid + H2O (R01213, EC 2.3.3.13). Catalysed by 2-isopropylmalate synthase: GCE65_05165, leuA (GCE65_08465).
alpha-Isopropylmalate => (2R,3S)-3-Isopropylmalate. (2R,3S)-3-Isopropylmalate <=> alpha-Isopropylmalate (R10170, EC 4.2.1.33). Catalysed by 3-isopropylmalate/(R)-2-methylmalate dehydratase large subunit: leuC; 3-isopropylmalate/(R)-2-methylmalate dehydratase small subunit: leuD.
(2R,3S)-3-Isopropylmalate => 4-Methyl-2-oxopentanoate. (2R,3S)-3-Isopropylmalate + NAD+ <=> 4-Methyl-2-oxopentanoate + CO2 + NADH + H+ (R10052, EC 1.1.1.85). Catalysed by 3-isopropylmalate dehydrogenase: GCE65_05150.
L-Aspartate => L-Asparagine. ATP + L-Aspartate + L-Glutamine + H2O <=> AMP + Diphosphate + L-Asparagine + L-Glutamate (R00578, EC 6.3.5.4). Catalysed by asparagine synthase (glutamine-hydrolysing): GCE65_02435, asnB (GCE65_02490), asnB (GCE65_07920).
L-Glutamate => L-Glutamine. ATP + L-Glutamate + Ammonia <=> ADP + Orthophosphate + L-Glutamine (R00253, EC 6.3.1.2). Catalysed by glutamine synthetase: glnA (GCE65_08140), GCE65_08200.
L-Glutamine => L-Glutamate. 2 L-Glutamate + NADP+ <=> L-Glutamine + 2-Oxoglutarate + NADPH + H+ (R00114, EC 1.4.1.13). Catalysed by glutamate synthase (NADPH) large chain: GCE65_06435.
Glycine <=> L-Serine. 5,10-Methylenetetrahydrofolate + Glycine + H2O <=> Tetrahydrofolate + L-Serine (R00945, EC 2.1.2.1). Catalysed by glycine hydroxymethyltransferase: GCE65_13115.
L-Serine => Pyruvate. L-Serine <=> Pyruvate + Ammonia (R00220, EC 4.3.1.19). Catalysed by threonine dehydratase: GCE65_01865, ilvA.
2-Oxoglutarate <=> L-Glutamate. L-Alanine + 2-Oxoglutarate <=> Pyruvate + L-Glutamate (R00258, EC 2.6.1.2). Catalysed by alanine-synthesizing transaminase: GCE65_07690.
(S)-1-Pyrroline-5-carboxylate => L-Proline. L-Proline + NAD+ <=> (S)-1-Pyrroline-5-carboxylate + NADH + H+ (R01248, EC 1.5.1.2). Catalysed by pyrroline-5-carboxylate reductase: GCE65_14165.
O-Phospho-L-serine => L-Cysteine. O-Phospho-L-serine + Hydrogen sulfide <=> L-Cysteine + Orthophosphate (R07274, EC 2.5.1.47). Catalysed by cysteine synthase: cysK.
L-Histidinol => L-Histidine. L-Histidinol + 2 NAD+ + H2O <=> L-Histidine + 2 NADH + 2 H+ (R01158, EC 1.1.1.23). Catalysed by histidinol dehydrogenase: hisD.
L-Leucine <=> 4-Methyl-2-oxopentanoate. L-Leucine + 2-Oxoglutarate <=> 4-Methyl-2-oxopentanoate + L-Glutamate (R01090, EC 2.6.1.42). Catalysed by branched-chain amino acid aminotransferase: GCE65_05155, GCE65_07185.

The pathway described above: Biosynthesis of amino acids - Pseudactinotalea sp. HY158
KEGG pathway psei01230
Class: Pathway map

This map presents a modular architecture of the biosynthesis pathways of twenty amino acids, which may be viewed as consisting of the core part and its extensions. The core part is the KEGG module for conversion of three-carbon compounds from glyceraldehyde-3P to pyruvate, together with the pathways around serine and glycine. This KEGG module is the most conserved one in the KEGG MODULE database and is found in almost all the completely sequenced genomes. The extensions are the pathways containing the reaction modules RM001, RM033, RM032, and RM002 for biosynthesis of branched-chain amino acids (left) and basic amino acids (bottom), and the pathways for biosynthesis of histidine and aromatic amino acids (top right). It is interesting to note that the so-called essential amino acids that cannot be synthesized in human and other organisms generally appear in these extensions. Furthermore, the bottom extension of basic amino acids appears to be most divergent containing multiple pathways for lysine biosynthesis and multiple gene sets for arginine biosynthesis.

Modules complete in this genome
Lysine biosynthesis, DAP dehydrogenase pathway, aspartate => lysine (M00526)
Valine/isoleucine biosynthesis, pyruvate => valine / 2-oxobutanoate => isoleucine (M00019)
Serine biosynthesis, glycerate-3P => serine (M00020)
Cysteine biosynthesis, serine => cysteine (M00021)
Histidine biosynthesis, PRPP => histidine (M00026)
Ornithine biosynthesis, glutamate => ornithine (M00028)
Ectoine biosynthesis, aspartate => ectoine (M00033)
Citrate cycle, first carbon oxidation, oxaloacetate => 2-oxoglutarate (M00010)
Glycolysis, core module involving three-carbon compounds (M00002)
PRPP biosynthesis, ribose-5P => PRPP (M00005)
Pentose phosphate pathway, non-oxidative phase, fructose-6P => ribose-5P (M00007)
Proline biosynthesis, glutamate => proline (M00015)
Threonine biosynthesis, aspartate => homoserine => threonine (M00018)
Isoleucine biosynthesis, threonine => 2-oxobutanoate => isoleucine (M00570)
Leucine biosynthesis, 2-oxoisovalerate => 2-oxoisocaproate (M00432)
Arginine biosynthesis, ornithine => arginine (M00844)
